Lactobacillus amylovorus GRL 1112 (Tjmoutinho/Lactobacillus): Starch and sucrose metabolism
Organism: Lactobacillus amylovorus GRL 1112
12 reactions and 11 genes.
The model file names no subsystems; reactions are grouped by the subsystem or pathway that their identifiers have in BiGG, VMH, KEGG or MetaCyc, so a group may be only a fragment of its pathway.

1. alpha,alpha-Trehalose:orthophosphate beta-D-glucosyltransferase, EC 2.4.1.64
   Phosphate + TRHL <=> D-Glucose + beta-D-Glucose 1-phosphate  (cytosol)
   Genes: 695560_._3_._peg_._2019

2. Maltose:phosphate 1-beta-D-glucosyltransferase, EC 2.4.1.8
   Phosphate + Maltose <=> D-Glucose + beta-D-Glucose 1-phosphate  (cytosol)
   Genes: 695560_._3_._peg_._2019

3. alpha,alpha-Trehalose-6-phosphate phosphoglucohydrolase, EC 3.2.1.122, 3.2.1.93
   H2O + Trehalose 6-phosphate <=> D-Glucose + D-glucose-6-phosphate  (cytosol)
   Genes: 695560_._3_._peg_._1057

4. Maltodextrin glucosidase (maltotriose), EC 2.4.1.8, 3.2.1.20
   H2O + Amylotriose <=> D-Glucose + Maltose  (cytosol)
   Genes: 695560_._3_._peg_._2021

5. maltose glucohydrolase, EC 3.2.1.20
   H2O + Maltose => 2 D-Glucose  (cytosol)
   Genes: 695560_._3_._peg_._2021 or 695560_._3_._peg_._156

6. beta-D-Glucose 1-phosphate 1,6-phosphomutase, EC 5.4.2.6
   beta-D-Glucose 1-phosphate <=> beta-D-Glucose 6-phosphate  (cytosol)
   Genes: 695560_._3_._peg_._2018 or 695560_._3_._peg_._2018

7. cellobiose glucohydrolase, EC 3.2.1.21
   H2O + CELB => 2 beta-D-Glucose  (cytosol)
   Genes: 695560_._3_._peg_._930

8. Maltose-6'-phosphate 6-phosphoglucohydrolase, EC 3.2.1.122
   H2O + maltose-6-phosphate => D-Glucose + D-glucose-6-phosphate  (cytosol)
   Genes: 695560_._3_._peg_._1864

9. cellobiose glucohydrolase, EC 3.2.1.21, 3.2.1.74
   H2O + CELB => 2 D-Glucose  (cytosol)
   Genes: 695560_._3_._peg_._930

10. sucrose:phosphate alpha-D-glucosyltransferase, EC 2.4.1.7
   Phosphate + Sucrose <=> D-Fructose + Glucose-1-phosphate  (cytosol)
   Genes: 695560_._3_._peg_._1632

11. ATP:alpha-D-glucose-1-phosphate adenylyltransferase, EC 2.7.7.27
   ATP + Glucose-1-phosphate <=> PPi + ADPglucose  (cytosol)
   Genes: 695560_._3_._peg_._699 and 695560_._3_._peg_._700

12. 3-phospho-D-glyceroyl-phosphate:alpha-D-glucose-1-phosphate 6-phosphotransferase, EC 2.7.1.106
   H+ + Glucose-1-phosphate + 1,3-Bisphospho-D-glycerate <=> 3-Phosphoglycerate + alpha-D-glucose-1,6-biphosphate  (cytosol)
   Genes: 695560_._3_._peg_._996